Histidine metabolism in Nevskia ramosa DSM 11499
Subsystem of AGORA 1.03 Nevskia ramosa DSM 11499, a genome-scale metabolic model of Nevskia ramosa DSM 11499. It holds 17 reactions and 22 genes.

reaction | equation | compartment | EC | gene rule | PMID
ATPPRT: ATP phosphoribosyltransferase | ATP + 5-Phospho-alpha-D-ribose 1-diphosphate → Diphosphate + 1-(5-Phosphoribosyl)-ATP | cytosol | 2.4.2.17 | g.207204.CDS.1783 or (unknown gene and g.207204.CDS.739) | -
PRATPP: phosphoribosyl-ATP pyrophosphatase | H2O + 1-(5-Phosphoribosyl)-ATP → H+ + Diphosphate + 1-(5-Phosphoribosyl)-AMP | cytosol | 3.6.1.31 | g.207204.CDS.26 and g.207204.CDS.1733 | -
PRAMPC: phosphoribosyl-AMP cyclohydrolase | H2O + 1-(5-Phosphoribosyl)-AMP → 1-(5-Phosphoribosyl)-5-[(5-phosphoribosylamino)methylideneamino]imidazole-4-carboxamide | cytosol | 3.5.4.19 | g.207204.CDS.1733 and g.207204.CDS.26 | -
PRMICI: 1-(5-phosphoribosyl)-5-[(5-phosphoribosylamino)methylideneamino)imidazole-4-carboxamide isomerase | 1-(5-Phosphoribosyl)-5-[(5-phosphoribosylamino)methylideneamino]imidazole-4-carboxamide ⇌ 5-[(5-phospho-1-deoxyribulos-1-ylamino)methylideneamino]-1-(5-phosphoribosyl)imidazole-4-carboxamide | cytosol | 5.3.1.16 | g.207204.CDS.1311 | -
IG3PS: Imidazole-glycerol-3-phosphate synthase | L-glutamine + 5-[(5-phospho-1-deoxyribulos-1-ylamino)methylideneamino]-1-(5-phosphoribosyl)imidazole-4-carboxamide → 5-Amino-1-(5-Phospho-D-ribosyl)imidazole-4-carboxamide + D-erythro-1-(Imidazol-4-yl)glycerol 3-phosphate + L-glutamate(1-) + H+ | cytosol | 2.4.2.-, 4.1.3.-, 4.3.2. | g.207204.CDS.1485 and g.207204.CDS.1194 | -
IGPDH: imidazoleglycerol-phosphate dehydratase | D-erythro-1-(Imidazol-4-yl)glycerol 3-phosphate → H2O + 3-(Imidazol-4-yl)-2-oxopropyl phosphate | cytosol | 4.2.1.19 | g.207204.CDS.1566 or g.207204.CDS.669 | -
HSTPTr: Histidinol-phosphate aminotransferase (EC 2.6.1.9) | 2-Oxoglutarate + L-Histidinol phosphate ⇌ L-glutamate(1-) + 3-(Imidazol-4-yl)-2-oxopropyl phosphate | cytosol | 2.6.1.9 | g.207204.CDS.2079 and unknown gene | -
NFORGLUAH: Nforglu[c] amidohydrolase | H2O + N-Formyl-L-glutamate ⇌ Formate + L-glutamate(1-) | cytosol | 3.5.1.68 | g.207204.CDS.3556 | -
FGLU: formimidoylglutamase | N-Formimidoyl-L-glutamate + H2O + H+ → Formamide + L-glutamate(1-) | cytosol | 3.5.3.8 | g.207204.CDS.2983 | -
HISTP: histidinol-phosphatase | H2O + L-Histidinol phosphate → L-Histidinol + phosphate | cytosol | 3.1.3.15 | g.207204.CDS.2418 or g.207204.CDS.1163 | -
HISTD: histidinol dehydrogenase | H2O + L-Histidinol + 2 NAD+ → 3 H+ + L-histidine + 2 NADH | cytosol | 1.1.1.23 | g.207204.CDS.1653 | -
HISDC: Histidine Decarboxylase | H+ + L-histidine → CO2 + histamium | cytosol | 4.1.1.22, 4.1.1.28 | g.207204.CDS.552 | -
HISTDOX: L-histidinol:NAD+ oxidoreductase | L-Histidinol + NAD+ ⇌ H+ + L-Histidinal + NADH | cytosol | - | g.207204.CDS.1653 or g.207204.CDS.1653 | -
HISTLOX: L-histidinal:NAD+ oxidoreductase | H2O + L-Histidinal + NAD+ → 2 H+ + L-histidine + NADH | cytosol | - | g.207204.CDS.1653 or g.207204.CDS.1653 | -
IMACTD: Imidazole Acetaldeyde Dehydrogenase | H2O + imidazole-4-acetaldehyde + NAD+ → 2 H+ + imidazol-4-ylacetate + NADH | cytosol | 1.2.1.3 | g.207204.CDS.2827 or g.207204.CDS.3322 or g.207204.CDS.331 or g.207204.CDS.3430 | -
NFLGLNH: N-Formimino-L-glutamate iminohydrolase | N-Formimidoyl-L-glutamate + H2O + H+ ⇌ N-Formyl-L-glutamate + Ammonium | cytosol | - | g.207204.CDS.3351 | -
URCN: Urocanase | H2O + Urocanate → 4-Imidazolone-5-propanoate | cytosol | 4.2.1.49 | g.207204.CDS.626 | -